NAD/NADP-NADH/NADPH cytosolic interconversion (yeast) in an organism or community that the file does not name
Subsystem of YL27 (AGStecher/OMM12-Resource), a genome-scale metabolic model of an organism or community that the file does not name. It holds 7 reactions and 1 gene.

reaction | equation | compartment | EC | gene rule | PMID
rxn00077_c0: ATP:NAD+ 2'-phosphotransferase | ATP + NAD → H+ + ADP + NADP | cytosol | 2.7.1.23 | QQR10007_1 | -
rxn00078_c0: ATP:NADH 2'-phosphotransferase | ATP + NADH → H+ + ADP + NADPH | cytosol | 2.7.1.86, 2.7.1.96 | QQR10007_1 | -
rxn10056_c0: NAD kinase (GTP) | NAD + GTP → H+ + NADP + GDP | cytosol | 2.7.1.23 | QQR10007_1 | -
rxn10057_c0: NAD kinase (dATP) | NAD + dATP → H+ + NADP + dADP | cytosol | 2.7.1.23 | QQR10007_1 | -
rxn10058_c0: NAD kinase (dGTP) | NAD + dGTP → H+ + NADP + dGDP | cytosol | 2.7.1.23 | QQR10007_1 | -
rxn10059_c0: NAD kinase (dCTP) | NAD + dCTP → H+ + NADP + dCDP | cytosol | 2.7.1.23 | QQR10007_1 | -
rxn10060_c0: NAD kinase (dTTP) | NAD + TTP → H+ + NADP + dTDP | cytosol | 2.7.1.23 | QQR10007_1 | -